571.706 (emmamglass/ProbioticsAndWomensHealth): Pentose and glucuronate interconversions
Organism: Klebsiella oxytoca
30 reactions and 57 genes.
The model file names no subsystems; reactions are grouped by the subsystem or pathway that their identifiers have in BiGG, VMH, KEGG or MetaCyc, so a group may be only a fragment of its pathway.
The model names genes by KEGG entries, such as klw:DA718_05130. These are probably homologs, not this organism's own genes.

1. 4-(4-Deoxy-Alpha-D-Galact-4-Enuronosyl)-D-Galacturonate Lyase (rxn03042_c), EC 4.2.2.6
   4-(4-Deoxy-alpha-D-gluc-4-enuronosyl)-D-galacturonate -> 2 5-Dehydro-4-deoxy-D-glucuronate  (cytosol)
   Genes: klw:DA718_05130 or koc:AB185_12200

2. D-arabinitol:NAD 4-oxidoreductase (rxn03883_c), EC 1.1.1.11
   D-Lyxitol + NAD <-> D-Lyxulose + NADH + H+  (cytosol)
   Genes: psts:E05_23030 or kpe:KPK_1622

3. Xylulokinase (rxn32122_c), EC 2.7.1.17
   ATP + D-Lyxulose <-> ADP + H+ + D-Xylulose5-phosphate  (cytosol)
   Genes: lpil:LIP_2119 or kox:KOX_05620 or kpe:KPK_3940 or koc:AB185_16510 or kox:KOX_01965

4. L-ribulose-5-phosphate 4-epimerase (rxn04082_c), EC 5.1.3.4
   L-ribulose-5-phosphate <-> D-Xylulose5-phosphate  (cytosol)
   Genes: kox:KOX_08950 or koe:A225_5612 or kox:KOX_10755

5. D-Lyxose aldose-ketose-isomerase (rxn15277_c), EC 5.3.1.15
   D-Lyxulose <-> alpha-D-Lyxose  (cytosol)
   Genes: koc:AB185_07765

6. 2,3-cis-polyol(DPN) dehydrogenase (C3-5) (rxn37675_c), EC 1.1.1.9
   Xylitol + NAD <-> NADH + H+ + D-Lyxulose  (cytosol)
   Genes: keb:GXN75_05830 or cyo:CD187_13780 or lpil:LIP_2200 or vig:BKP57_15720

7. D-xylose aldose-ketose-isomerase (rxn38835_c), EC 5.3.1.5
   alpha-D-Xylose <-> D-Lyxulose  (cytosol)
   Genes: kom:HR38_04120

8. D-mannonate hydro-lyase (rxn03885_c), EC 4.2.1.8
   D-Mannonate -> 2-keto-3-deoxygluconate + H2O  (cytosol)
   Genes: csz:CSSP291_08550 or kox:KOX_11855 or kox:KOX_21520 or sgl:SG1838 or cko:CKO_03736

9. 2-Dehydro-3-deoxy-D-gluconate:NAD+ 5-oxidoreductase (rxn01124_c), EC 1.1.1.125, 1.1.1.127
   NAD + 2-keto-3-deoxygluconate <-> 2,5-Diketo-3-deoxy-D-gluconate + NADH + H+  (cytosol)
   Genes: kox:KOX_01785 or bxi:BK049_07220 or kox:KOX_18245 or hmu:Hmuk_1466 or cwo:Cwoe_2339

10. Ribitol:NAD+ 2-oxidoreductase (rxn15276_c), EC 1.1.1.56
   Ribitol + NAD <-> alpha-D-Ribulose + NADH + H+  (cytosol)
   Genes: kpm:KPHS_36060

11. ATP:D-ribulose 5-phosphotransferase (rxn15219_c), EC 2.7.1.16
   alpha-D-Ribulose + ATP <-> ADP + H+ + D-Ribulose5-phosphate  (cytosol)
   Genes: kox:KOX_25475 or koc:AB185_31680

12. D-xylose:NADP+ 1-oxidoreductase (rxn15188_c), EC 1.1.1.179
   beta-D-Xylose + NADP <-> D-Xylonolactone + NADPH + H+  (cytosol)
   Genes: plen:EIM92_05870 or meku:HUW50_16240

13. D-xylose:NAD+ 1-oxidoreductase (rxn15186_c), EC 1.1.1.121
   NAD + beta-D-Xylose <-> NADH + H+ + D-Xylonolactone  (cytosol)
   Genes: plen:EIM92_05870 or meku:HUW50_16240

14. D-Altronate:NAD+ 3-oxidoreductase (rxn01857_c), EC 1.1.1.58
   D-Altronate + NAD <-> D-Tagaturonate + NADH + H+  (cytosol)
   Genes: koe:A225_0729 or klw:DA718_15075 or sbu:SpiBuddy_3010

15. D-Galacturonate aldose-ketose-isomerase (rxn15293_c), EC 5.3.1.12
   galacturonate <-> D-Tagaturonate  (cytosol)
   Genes: kox:KOX_03380 or ler:GNG29_04740

16. Atp:L-Xylulose 1-Phosphotransferase (rxn01390_c), EC 2.7.1.5
   L-Lyxulose + ATP <-> L-Xylulose 1-phosphate + ADP + H+  (cytosol)
   Genes: kox:KOX_07210

17. L-Xylulose 1-Phosphate Glycolaldehyde-Lyase (Glycerone-Phosphate-Forming) (rxn01308_c), EC 4.1.2.19
   L-Xylulose 1-phosphate <-> Glycerone-phosphate + Glycolaldehyde  (cytosol)
   Genes: koe:A225_0076

18. 2-Dehydro-3-Deoxy-D-Pentonate Glycolaldehyde-Lyase (Pyruvate-Forming) (rxn01306_c), EC 4.1.2.28
   2-Dehydro-3-deoxy-D-xylonate <-> Glycolaldehyde + Pyruvate  (cytosol)
   Genes: lrs:PX52LOC_00995 or koc:AB185_08945

19. D-glucuronate aldose-ketose-isomerase (rxn15213_c), EC 5.3.1.12
   beta-D-Glucuronic acid <-> D-Fructuronate  (cytosol)
   Genes: kox:KOX_03380 or ler:GNG29_04740

20. D-Mannonate:NAD+ 5-oxidoreductase (rxn01775_c), EC 1.1.1.57
   D-Mannonate + NAD <-> NADH + H+ + D-Fructuronate  (cytosol)
   Genes: kox:KOX_21505 or kox:KOX_25840 or kox:KOX_11850

21. GALU (rxn38117_c), EC 2.7.7.9
   UTP + Glucose-1-phosphate <-> UDP-glucose + PPi  (cytosol)
   Genes: kom:HR38_23295 or kox:KOX_23040

22. D-Altronate Hydro-Lyase (2-Dehydro-3-Deoxy-D-Gluconate-Forming) (rxn01122_c), EC 4.2.1.7
   D-Altronate -> H2O + 2-keto-3-deoxygluconate  (cytosol)
   Genes: kox:KOX_03375 or koe:A225_5430

23. 3-Dehydro-L-gulonate:NAD+ 2-oxidoreductase (rxn01911_c), EC 1.1.1.130
   3-Dehydro-L-gulonate + NAD <-> 2,3-Dioxo-L-gulonate + NADH + H+  (cytosol)
   Genes: koe:A225_5605

24. 3-Dehydro-L-gulonate:NADP+ 2-oxidoreductase (rxn01912_c), EC 1.1.1.130
   NADP + 3-Dehydro-L-gulonate <-> NADPH + H+ + 2,3-Dioxo-L-gulonate  (cytosol)
   Genes: koe:A225_5605

25. ATP:3-dehydro-L-gulonate 6-phosphotransferase (rxn04930_c), EC 2.7.1.53
   ATP + 3-Dehydro-L-gulonate <-> ADP + H+ + 3-keto-L-gulonate-6-phosphate  (cytosol)
   Genes: koc:AB185_08175 or koc:AB185_20930

26. 3-dehydro-L-gulonate-6-phosphate carboxy-lyase (rxn04928_c), EC 4.1.1.85
   3-keto-L-gulonate-6-phosphate + H+ -> CO2 + L-Xylulose 5-phosphate  (cytosol)
   Genes: cwe:CO701_19500 or kok:KONIH1_28230

27. Ribulose Phosphate 3 Epimerase (rxn33862_c), EC 5.-.-.-, 5.1.3.1, 5.1.3.22
   L-ribulose-5-phosphate <-> L-Xylulose 5-phosphate  (cytosol)
   Genes: klw:DA718_26280 or salz:EOS98_00870

28. ATP:L-xylulose 5-phosphotransferase (rxn01389_c), EC 2.7.1.53
   L-Lyxulose + ATP <-> L-Xylulose 5-phosphate + ADP + H+  (cytosol)
   Genes: koc:AB185_08175 or koc:AB185_20930

29. L-Arabinose aldose-ketose-isomerase (rxn15245_c), EC 5.3.1.4
   alpha-L-Arabinose <-> L-Ribulose  (cytosol)
   Genes: koe:A225_0861

30. ATP:L-ribulose 5-phosphotransferase (rxn01763_c), EC 2.7.1.16
   L-Ribulose + ATP <-> L-ribulose-5-phosphate + ADP + H+  (cytosol)
   Genes: koc:AB185_31680